De Novo Triacylglycerol Biosynthesis TG(22:0/18:0/i-15:0) (SMP0102558, PW103598)

Organism: Mus musculus
Category: Metabolic

Description
A triglyceride (TG, triacylglycerol, TAG, or triacylglyceride) is an ester derived from glycerol and three fatty acids. Triglycerides are the main constituents of body fat in humans and other animals, as well as vegetable fat. They are also present in the blood to enable the bidirectional transference of adipose fat and blood glucose from the liver, and are a major component of human skin oils (Wikipedia). De novo biosynthesis of triglycerides is also known as the phosphatidic acid pathway, and it is mainly associated with the liver and adipose tissue. All membrane-localized enzymes are coloured dark green in the image. First, dihydroxyacetone phosphate (or glycerone phosphate) from glycolysis is used by the cytosolic enzyme glycerol-3-phosphate dehydrogenase [NAD(+)] to synthesize sn-glycerol 3-phosphate. Second, the mitochondrial outer membrane enzyme glycerol-3-phosphate acyltransferase esterifies an acyl-group to the sn-1 position of sn-glycerol 3-phosphate to form 1-acyl-sn-glycerol 3-phosphate (lysophosphatidic acid or LPA). The next three steps are localized to the endoplasmic reticulum membrane. The enzyme 1-acyl-sn-glycerol-3-phosphate acyltransferase converts LPA into phosphatidic acid (1,2-diacyl-sn-glycerol 3-phosphate) by esterifying an acyl-group to the sn-2 position of the glycerol backbone. Next, magnesium-dependent phosphatidate phosphatase catalyzes the conversion of phosphatidic acid into diacylglycerol. Last, the enzyme diacylglycerol O-acyltransferase synthesizes triacylglycerol from diacylglycerol and a fatty acyl-CoA.

Proteins
Diacylglycerol O-acyltransferase 1 (Dgat1, Q9Z2A7); Glycerol-3-phosphate acyltransferase 1, mitochondrial (Gpam, Q61586); Phosphatidate phosphatase LPIN1 (Lpin1, Q91ZP3); 1-acyl-sn-glycerol-3-phosphate acyltransferase beta (Agpat2, Q8K3K7); Glycerol-3-phosphate dehydrogenase [NAD(+)], cytoplasmic (Gpd1, P13707)

Metabolites
Coenzyme A; DG(22:0/18:0/0:0); Dihydroxyacetone phosphate; Docosanoyl-CoA; Glycerol 3-phosphate; Hydrogen Ion; Isopentadecanoyl-CoA; LPA(22:0/0:0); NAD; NADH; PA(22:0/18:0); Phosphate; Stearoyl-CoA; TG(22:0/18:0/i-15:0); Water

Reactions
1. NADH + Dihydroxyacetone phosphate + Hydrogen Ion => NAD + Glycerol 3-phosphate; catalyst: Glycerol-3-phosphate dehydrogenase [NAD(+)], cytoplasmic (Gpd1)
2. Docosanoyl-CoA + Glycerol 3-phosphate => Coenzyme A + LPA(22:0/0:0); catalyst: Glycerol-3-phosphate acyltransferase 1, mitochondrial (Gpam)
3. Transport: LPA(22:0/0:0) [Mitochondrial Outer Membrane] => LPA(22:0/0:0) [Endoplasmic Reticulum Membrane]
4. Stearoyl-CoA + LPA(22:0/0:0) => Coenzyme A + PA(22:0/18:0); catalyst: 1-acyl-sn-glycerol-3-phosphate acyltransferase beta (Agpat2)
5. Water + PA(22:0/18:0) => DG(22:0/18:0/0:0) + Phosphate; catalyst: Phosphatidate phosphatase LPIN1 (Lpin1)
6. Isopentadecanoyl-CoA + DG(22:0/18:0/0:0) => Coenzyme A + TG(22:0/18:0/i-15:0); catalyst: Diacylglycerol O-acyltransferase 1 (Dgat1)

Linked pathways
Glycolysis via Dihydroxyacetone phosphate